Thiamine metabolism in Lactobacillus ruminis ATCC 25644
Subsystem of AGORA2 Lactobacillus ruminis ATCC 25644, a genome-scale metabolic model of Lactobacillus ruminis ATCC 25644, version 2.01. It holds 3 reactions and 4 genes.
Reactions are grouped by the subsystem they have in other AGORA2 strains.

reaction | equation | compartment | EC | gene rule | PMID
tRNA uracil 4-sulfurtransferase | Adenylyl-[ThiS protein] + S-sulfanylcysteine-[IscS protein] + NADPH <-> AMP + HS-[IscS protein] + NADP+ + Thiocarboxy-[ThiS protein] | cytoplasm | - | 525362.3.1396_15.peg | -
thiazole phosphate synthesis | ATP + L-cysteine + 1-deoxy-D-xylulose 5-phosphate + L-tyrosine -> 4-Hydroxy-benzyl alcohol + 4-Methyl-5-(2-phosphoethyl)-thiazole + L-alanine + AMP + CO2 + H2O + H+ + Diphosphate | cytoplasm | - | 525362.3.peg.1395 or 525362.3.peg.1437 | -
Thiamin Pyrophosphokinase (Ec 2.7.6.2) | ATP + Thiamin -> AMP + H+ + Thiamine diphosphate | cytoplasm | 2.7.6.2 | 525362.3.peg.1511 | -